Glycolysis in Pseudomonas aeruginosa PAO1
Subsystem of genome-scale metabolic model for Pseudomonas aeruginosa PAO1 (medeirosfilho1/Integration-paeruginosa), a genome-scale metabolic model of Pseudomonas aeruginosa PAO1. It holds 22 reactions and 31 genes.

1. Carbonic acid hydro-lyase, EC 4.2.1.1
   H2O + CO2 <=> H+ + H2CO3  (cytosol)
   Genes: (PA0102) or (cynT [PA2053]) or (PA4676)
   Note: PROTEIN_ASSOCIATION: PA0102 or PA2053 or PA4676
PROTEIN_CLASS: 4.2.1.1
SOURCE: iMO1056|Opt208964
DGR: 0.84
DGR_ERROR: 0.87
KEGG: R00132
METACYC: CARBODEHYDRAT-RXN.c|RXN0-5224.c
BIGG: H2CO3D|HCO3E
IMO1056: HCO3E
KEGG_PATHWAY: Nitrogen metabolism
METACYC_PATHWAY: Biosynthesis|C1-COMPOUNDS|CARBO-BIOSYNTHESIS|CO2-Fixation|CYANCAT-PWY|Carbohydrates-Biosynthesis|Degradation|Detoxification|Gluconeogenesis|NITROGEN-DEG|Noncarbon-Nutrients|PWY-6142|PWY-6146|PWYQT-4429
MODELSEED_PATHWAY: Scenario:Cyanate hydrolysis/Cyanate to Ammonia
REFERENCES: null

2. ATP:oxaloacetate carboxy-lyase (transphosphorylating), EC 4.1.1.49
   ATP + Oxaloacetate + H+ => ADP + CO2 + Phosphoenolpyruvate  (cytosol)
   Genes: pckA [PA5192]
   Note: PROTEIN_ASSOCIATION: PckA
PROTEIN_CLASS: 4.1.1.49
SOURCE: iMO1056|Opt208964
DGR: -9.82
DGR_ERROR: 0.83
KEGG: R00341
METACYC: PEPCARBOXYKIN-RXN.c
BIGG: PCK1|PPCK|PPCKr
IMO1056: PPCK
KEGG_PATHWAY: Glycolysis / Gluconeogenesis|Citrate cycle (TCA cycle)|Pyruvate metabolism|Carbon fixation in photosynthetic organisms
METACYC_PATHWAY: Biosynthesis|CARBO-BIOSYNTHESIS|Carbohydrates-Biosynthesis|Energy-Metabolism|GLUCONEO-PWY|Gluconeogenesis|PWY-561
MODELSEED_PATHWAY: Scenario:Pyruvate metabolism I/ anaplerotic reactions, PEP/Phosphoenolpyruvate to Oxaloacetate;Scenario:Pyruvate metabolism I/ anaplerot

3. Pyruvate kinase, EC 2.7.1.40
   ADP + Phosphoenolpyruvate => ATP + Pyruvate  (cytosol)
   Genes: (pykF [PA1498]) or (pykA [PA4329])
   Note: PROTEIN_ASSOCIATION: PykF or PykA
PROTEIN_CLASS: 2.7.1.40
SOURCE: iMO1056|Opt208964
DGR: -4.92
DGR_ERROR: 0.65
KEGG: R00200
METACYC: PEPDEPHOS-RXN.c
BIGG: CDC19|PYK|PYK2
IMO1056: PYK
KEGG_PATHWAY: Glycolysis / Gluconeogenesis|Purine metabolism|Pyruvate metabolism|Carbon fixation in photosynthetic organisms
METACYC_PATHWAY: ANAEROBIC-RESPIRATION|ANAEROFRUCAT-PWY|ANAGLYCOLYSIS-PWY|ANARESP1-PWY|Biosynthesis|CARBO-BIOSYNTHESIS|CARBOXYLATES-DEG|Carbohydrates-Biosynthesis|Carbohydrates-Degradation|Degradation|Energy-Metabolism|FERMENTATION-PWY|Fermentation|GLYCOLYSIS|GLYCOLYSIS-E-D|GLYCOLYSIS-TCA-GL

4. 2-Phospho-D-glycerate hydro-lyase, EC 4.2.1.11
   H2O + Phosphoenolpyruvate <=> 2-Phospho-D-glycerate  (cytosol)
   Genes: (masA [PA1685]) or (eno [PA3635])
   Note: PROTEIN_ASSOCIATION: MasA or Eno
PROTEIN_CLASS: 4.2.1.11
SOURCE: iMO1056|Opt208964
DGR: -0.87
DGR_ERROR: 0.78
KEGG: R00658
METACYC: 2PGADEHYDRAT-RXN.c
BIGG: ENO|ENO1|ENO2|ERR1_1|ERR1_2|ERR2
IMO1056: ENO
KEGG_PATHWAY: Glycolysis / Gluconeogenesis|Methane metabolism
METACYC_PATHWAY: ANAEROBIC-RESPIRATION|ANAEROFRUCAT-PWY|ANAGLYCOLYSIS-PWY|ANARESP1-PWY|Biosynthesis|C1-COMPOUNDS|CARBO-BIOSYNTHESIS|CARBOXYLATES-DEG|Carbohydrates-Biosynthesis|Carbohydrates-Degradation|Degradation|Energy-Metabolism|Fermentation|Formaldehyde-Assimilation|GLUCONEO-PWY|GLYCOLYSIS|GLYCOLYSIS-E-D|GLYCOLYSIS-TCA-GLYOX-BYPA

5. 2-Phospho-D-glycerate 2,3-phosphomutase, EC 5.4.2.1, 5.4.2.11, 5.4.2.12
   3-Phosphoglycerate <=> 2-Phospho-D-glycerate  (cytosol)
   Genes: pgm [PA5131]
   Note: PROTEIN_ASSOCIATION: Pgm
PROTEIN_CLASS: 5.4.2.12
SOURCE: iMO1056|Opt208964
DGR: 0
DGR_ERROR: 2
KEGG: R01518
METACYC: 3PGAREARR-RXN.c
BIGG: GPM1_2|GPM2|GPM3|PGM
IMO1056: PGM
KEGG_PATHWAY: Glycolysis / Gluconeogenesis|Glycine, serine and threonine metabolism|Methane metabolism
METACYC_PATHWAY: ANAEROFRUCAT-PWY|ANAGLYCOLYSIS-PWY|Biosynthesis|C1-COMPOUNDS|CARBO-BIOSYNTHESIS|CARBOXYLATES-DEG|Carbohydrates-Biosynthesis|Carbohydrates-Degradation|Degradation|Energy-Metabolism|Fermentation|Formaldehyde-Assimilation|GLUCONEO-PWY|GLYCOLYSIS|GLYCOLYSIS-E-D|GLYCOLYSIS-TCA-GLYOX-BYPASS|GLYCOLYSIS-VARIANTS|G

6. D-Fructose-1,6-bisphosphate 1-phosphohydrolase, EC 3.1.3.11
   H2O + D-fructose-1,6-bisphosphate => Phosphate + H+ + D-fructose-6-phosphate  (cytosol)
   Genes: fbp [PA5110]
   Note: PROTEIN_ASSOCIATION: Fbp
PROTEIN_CLASS: 3.1.3.11
SOURCE: iMO1056|Opt208964
DGR: 7.21
DGR_ERROR: 0.74
KEGG: R00762|R04780
METACYC: null
BIGG: FBP|FBP1
IMO1056: FBP
KEGG_PATHWAY: Methane metabolism|Carbon fixation in photosynthetic organisms
METACYC_PATHWAY: null
MODELSEED_PATHWAY: Scenario:Glycolysis and Gluconeogenesis/Phosphoenolpyruvate to Glucose6P;Scenario:Glycolysis and Gluconeogenesis/Glucose6P to Pyruvate;Scenario:Glycolysis and Gluconeogenesis/Glucose to Phosphoenolpyruvate;Scenario:Glycolysis and Gluconeogenesis/Glucose to Glycerate3P;Scenario:Glycolysis and Gluconeogenesis/Glyceralde

7. D-Glucose-6-phosphate ketol-isomerase, EC 5.3.1.9
   D-fructose-6-phosphate <=> D-glucose-6-phosphate  (cytosol)
   Genes: pgi [PA4732]
   Note: PROTEIN_ASSOCIATION: Pgi
PROTEIN_CLASS: 5.3.1.9
SOURCE: iMO1056|Opt208964
DGR: -0.89
DGR_ERROR: 0.61
KEGG: R00771|R02740
METACYC: null
BIGG: PGI|PGI1_1
IMO1056: PGI
KEGG_PATHWAY: null
METACYC_PATHWAY: null
MODELSEED_PATHWAY: Scenario:Glycolysis and Gluconeogenesis/Phosphoenolpyruvate to Glucose6P;Scenario:Glycolysis and Gluconeogenesis/Glucose6P to Pyruvate;Scenario:Glycolysis and Gluconeogenesis/Glucose to Phosphoenolpyruvate;Scenario:Glycolysis and Gluconeogenesis/Glucose to Glycerate3P;Scenario:Glycolysis and Gluconeogenesis/Glyceraldehyde3P to Pyruvate;Scenario:Glycolysis and Gluconeogenes

8. alpha-D-Glucose 1-phosphate 1,6-phosphomutase, EC 5.4.2.2, 5.4.2.5
   D-glucose-6-phosphate <=> Glucose-1-phosphate  (cytosol)
   Genes: algC [PA5322]
   Note: PROTEIN_ASSOCIATION: AlgC
PROTEIN_CLASS: 5.4.2.8
SOURCE: iMO1056|Opt208964
DGR: 0
DGR_ERROR: 2
KEGG: R00959|R08639
METACYC: 5.4.2.5-RXN.c|PHOSPHOGLUCMUT-RXN.c
BIGG: null
IMO1056: PGMT
KEGG_PATHWAY: Glycolysis / Gluconeogenesis|Galactose metabolism|Starch and sucrose metabolism|Amino sugar and nucleotide sugar metabolism
METACYC_PATHWAY: Antibiotic-Biosynthesis|Biosynthesis|CARBO-BIOSYNTHESIS|Carbohydrates-Biosynthesis|Carbohydrates-Degradation|Degradation|GLUCOSE1PMETAB-PWY|GLYCOCAT-PWY|GLYCOGEN-BIOSYN|Glycogen-Degradation|POLYSACCHARIDES-DEG|PWY-2723|PWY-3801|PWY-5384|PWY-5661|PWY-5767|PWY-59

9. D-Fructose-1,6-bisphosphate D-glyceraldehyde-3-phosphate-lyase, EC 4.1.2.13
   D-fructose-1,6-bisphosphate => Glycerone-phosphate + Glyceraldehyde3-phosphate  (cytosol)
   Genes: fda [PA0555]
   Note: PROTEIN_ASSOCIATION: Fda
PROTEIN_CLASS: 4.1.2.13
SOURCE: Opt208964
DGR: 4.31
DGR_ERROR: 1.23
KEGG: R01068|R01070
METACYC: null
BIGG: FBA
IMO1056: FBA
KEGG_PATHWAY: Methane metabolism|Carbon fixation in photosynthetic organisms
METACYC_PATHWAY: null
MODELSEED_PATHWAY: Scenario:Glycolysis and Gluconeogenesis/Phosphoenolpyruvate to Glucose6P;Scenario:Glycolysis and Gluconeogenesis/Glucose6P to Pyruvate;Scenario:Glycolysis and Gluconeogenesis/Glucose to Phosphoenolpyruvate;Scenario:Glycolysis and Gluconeogenesis/Glucose to Glycerate3P;Scenario:Glycolysis and Gluconeogenesis/Glyceraldehyde3P to Pyr

10. D-Glyceraldehyde-3-phosphate ketol-isomerase, EC 5.3.1.1
   Glycerone-phosphate <=> Glyceraldehyde3-phosphate  (cytosol)
   Genes: tpiA [PA4748]
   Note: PROTEIN_ASSOCIATION: TpiA
PROTEIN_CLASS: 5.3.1.1
SOURCE: Opt208964
DGR: -1.46
DGR_ERROR: 0.3
KEGG: R01015
METACYC: TRIOSEPISOMERIZATION-RXN.c
BIGG: TPI
IMO1056: TPI
KEGG_PATHWAY: Glycolysis / Gluconeogenesis|Fructose and mannose metabolism|Inositol phosphate metabolism|Carbon fixation in photosynthetic organisms
METACYC_PATHWAY: ANAEROFRUCAT-PWY|ANAGLYCOLYSIS-PWY|Autotrophic-CO2-Fixation|Biosynthesis|C1-COMPOUNDS|CALVIN-PWY|CARBO-BIOSYNTHESIS|CARBOXYLATES-DEG|CO2-Fixation|Carbohydrates-Biosynthesis|Carbohydrates-Degradation|Degradation|Energy-Metabolism|Fermentation|Formaldehyde-Assimilation|G

11. D-Glyceraldehyde-3-phosphate:NADP+ oxidoreductase(phosphorylating), EC 1.2.1.13, 1.2.1.59
   NADP + Phosphate + Glyceraldehyde3-phosphate => NADPH + 1,3-Bisphospho-D-glycerate  (cytosol)
   Genes: (PA2323) or (gapA [PA3195])
   Note: PROTEIN_ASSOCIATION: GapA or PA2323
PROTEIN_CLASS: 1.2.1.13|1.2.1.59
SOURCE: Opt208964
DGR: -9.89
DGR_ERROR: 1.2
KEGG: R01063
METACYC: 1.2.1.13-RXN.c|GAPDHSYNEC-RXN.c.metaexp.NADP_NADPH
BIGG: GAPD(nadp)|GAPD_NADP
IMO1056: null
KEGG_PATHWAY: Glycolysis / Gluconeogenesis|Carbon fixation in photosynthetic organisms
METACYC_PATHWAY: Autotrophic-CO2-Fixation|Biosynthesis|C1-COMPOUNDS|CALVIN-PWY|CARBO-BIOSYNTHESIS|CO2-Fixation|Carbohydrates-Biosynthesis|Degradation|Energy-Metabolism|PHOTOALL-PWY|PWY-6886|Photosynthesis
MODELSEED_PATHWAY: Scenario:Glycolysis and Gluconeogenesis/Phosphoenolpyruvate to

12. ATP:3-phospho-D-glycerate 1-phosphotransferase, EC 2.7.2.3
   ATP + H+ + 3-Phosphoglycerate <=> ADP + 1,3-Bisphospho-D-glycerate  (cytosol)
   Genes: pgk [PA0552]
   Note: PROTEIN_ASSOCIATION: Pgk
PROTEIN_CLASS: 2.7.2.3
SOURCE: iMO1056|Opt208964
DGR: -6.9
DGR_ERROR: 0.29
KEGG: R01512
METACYC: PHOSGLYPHOS-RXN.c
BIGG: PGK|PGK1
IMO1056: PGK
KEGG_PATHWAY: Glycolysis / Gluconeogenesis|Carbon fixation in photosynthetic organisms
METACYC_PATHWAY: ANAEROFRUCAT-PWY|ANAGLYCOLYSIS-PWY|Autotrophic-CO2-Fixation|Biosynthesis|C1-COMPOUNDS|CALVIN-PWY|CARBO-BIOSYNTHESIS|CARBOXYLATES-DEG|CO2-Fixation|Carbohydrates-Biosynthesis|Carbohydrates-Degradation|Degradation|Energy-Metabolism|Fermentation|Formaldehyde-Assimilation|GLUCONEO-PWY|GLYCOLYSIS|GLYCOLYSIS-E-D|GLYCOLYSIS-TCA-GLYOX-

13. D-Glyceraldehyde-3-phosphate:NAD+ oxidoreductase(phosphorylating), EC 1.2.1.12, 1.2.1.59
   NAD + Phosphate + Glyceraldehyde3-phosphate <=> NADH + 1,3-Bisphospho-D-glycerate  (cytosol)
   Genes: (PA2323) or (PA3001) or (gapA [PA3195])
   Note: PROTEIN_ASSOCIATION: PA3001 or GapA or PA2323
PROTEIN_CLASS: 1.2.1.12
SOURCE: Opt208964
DGR: -9.89
DGR_ERROR: 1.2
KEGG: R01061
METACYC: GAPDHSYNEC-RXN.c.metaexp.NAD_NADH|GAPOXNPHOSPHN-RXN.c
BIGG: GAPD|GAPD_NAD
IMO1056: GAPD
KEGG_PATHWAY: Glycolysis / Gluconeogenesis|Carbon fixation in photosynthetic organisms
METACYC_PATHWAY: ANAEROFRUCAT-PWY|ANAGLYCOLYSIS-PWY|Biosynthesis|C1-COMPOUNDS|CARBO-BIOSYNTHESIS|CARBOXYLATES-DEG|Carbohydrates-Biosynthesis|Carbohydrates-Degradation|Degradation|Energy-Metabolism|Fermentation|Formaldehyde-Assimilation|GLUCONEO-PWY|GLYCOLYSIS|GLYCOLYSIS-E-D|GLYCOLYSIS-TCA

14. Glyceraldehyde-3-phosphate dehydrogenase (nadp+)
   H2O + NADP + Glyceraldehyde3-phosphate => NADPH + 2 H+ + 3-Phosphoglycerate  (cytosol)
   Genes: PA2323
   Note: PROTEIN_ASSOCIATION: PA2323
PROTEIN_CLASS: 1.2.1.9
SOURCE: iMO1056
DGR: null
DGR_ERROR: null
KEGG: null
METACYC: null
BIGG: null
IMO1056: null
KEGG_PATHWAY: null
METACYC_PATHWAY: null
MODELSEED_PATHWAY: null
REFERENCES: null

15. Sedoheptulose 1,7-bisphosphate D-glyceraldehyde-3-phosphate-lyase, EC 4.1.2.-, 4.1.2.13
   Glycerone-phosphate + D-Erythrose4-phosphate <=> Sedoheptulose 1,7-bisphosphate  (cytosol)
   Genes: fda [PA0555]
   Note: PROTEIN_ASSOCIATION: Fda
PROTEIN_CLASS: 4.1.2.13
SOURCE: Opt208964
DGR: 2.56
DGR_ERROR: 0.38
KEGG: R01829
METACYC: SEDOBISALDOL-RXN.c
BIGG: FBA3
IMO1056: null
KEGG_PATHWAY: Carbon fixation in photosynthetic organisms
METACYC_PATHWAY: Autotrophic-CO2-Fixation|Biosynthesis|C1-COMPOUNDS|CALVIN-PWY|CARBO-BIOSYNTHESIS|CO2-Fixation|Carbohydrates-Biosynthesis|Degradation|Energy-Metabolism|PHOTOALL-PWY|PWY-6886|PWY0-1517|Photosynthesis
MODELSEED_PATHWAY: Scenario:Calvin-Benson cycle/Glyceraldehyde3P to Ribulose15BP;Scenario:Calvin-Benson cycle/Ribulose15BP to Glyceraldehyde3P
REFERENCES: null

16. D-Fructose 1-phosphate D-glyceraldehyde-3-phosphate-lyase, EC 4.1.2.13
   Glycerone-phosphate + D-Glyceraldehyde <=> D-fructose-1-phosphate  (cytosol)
   Genes: fda [PA0555]
   Note: PROTEIN_ASSOCIATION: Fda
PROTEIN_CLASS: 4.1.2.13
SOURCE: Opt208964
DGR: 4.31
DGR_ERROR: 1.23
KEGG: R02568
METACYC: RXN-8631.c
BIGG: FBA2
IMO1056: null
KEGG_PATHWAY: Fructose and mannose metabolism
METACYC_PATHWAY: Carbohydrates-Degradation|Degradation|PWY66-373|SUCROSE-DEG|Sugars-And-Polysaccharides
MODELSEED_PATHWAY: null
REFERENCES: null

17. 4-Aminobutyraldehyde:NADP+ oxidoreductase (cytoplasm), EC 1.2.1.3
   H2O + NADP + 4-Aminobutanal => NADPH + 2 H+ + GABA  (cytosol)
   Genes: (PA0219) or (PA0366) or (PA0747) or (PA1027) or (PA1601) or (PA2125) or (PA2217) or (PA2378) or (PA3504) or (PA4073) or (PA4189) or (PA4899) or (PA5312)
   Note: PROTEIN_ASSOCIATION: PA0219 or PA0366 or PA0747 or PA1027 or PA1601 or PA2125 or PA2217 or PA2378 or PA3504 or PA4073 or PA4189 or PA4899 or PA5312
PROTEIN_CLASS: 1.2.1.3
SOURCE: Opt208964
DGR: -9.8
DGR_ERROR: 1.18
KEGG: R01986
METACYC: null
BIGG: null
IMO1056: null
KEGG_PATHWAY: Arginine and proline metabolism
METACYC_PATHWAY: null
MODELSEED_PATHWAY: null
REFERENCES: null

18. 4-Aminobutanal:NAD+ 1-oxidoreductase (cytoplasm), EC 1.2.1.-, 1.2.1.19, 1.2.1.3
   H2O + NAD + 4-Aminobutanal => NADH + 2 H+ + GABA  (cytosol)
   Genes: (PA0219) or (PA0366) or (PA0747) or (PA1027) or (PA1601) or (PA2125) or (PA2217) or (PA2378) or (PA3504) or (PA4073) or (PA4189) or (PA4899) or (PA5312)
   Note: PROTEIN_ASSOCIATION: PA0219 or PA0366 or PA0747 or PA1027 or PA1601 or PA2125 or PA2217 or PA2378 or PA3504 or PA4073 or PA4189 or PA4899 or PA5312
PROTEIN_CLASS: 1.2.1.3
SOURCE: iMO1056|Opt208964
DGR: -9.8
DGR_ERROR: 1.18
KEGG: R02549
METACYC: AMINOBUTDEHYDROG-RXN.c
BIGG: ABUTD
IMO1056: ABUTD
KEGG_PATHWAY: Arginine and proline metabolism|beta-Alanine metabolism
METACYC_PATHWAY: AMINE-DEG|ARGDEG-PWY|ARGININE-DEG|Amino-Acid-Degradation|Degradation|ORNARGDEG-PWY|ORNDEG-PWY|PUTDEG-PWY|PWY-2|PWY-3|Putrescine-Degradation
MODELSEED_PATHWAY: Scenario:Gamma-aminobutyrate (GABA) shunt/Aminobutanal to S

19. D-Glucuronolactone:NAD+ oxidoreductase (cytoplasm), EC 1.2.1.3
   2 H2O + NAD + Glucurone <=> NADH + 3 H+ + D-Glucarate  (cytosol)
   Genes: (PA0219) or (PA0366) or (PA0747) or (PA1027) or (PA1601) or (PA2125) or (PA2217) or (PA2378) or (PA3504) or (PA4073) or (PA4189) or (PA4899) or (PA5312)
   Note: PROTEIN_ASSOCIATION: PA0219 or PA0366 or PA0747 or PA1027 or PA1601 or PA2125 or PA2217 or PA2378 or PA3504 or PA4073 or PA4189 or PA4899 or PA5312
PROTEIN_CLASS: 1.2.1.3
SOURCE: Opt208964
DGR: -15.53
DGR_ERROR: 1.85
KEGG: R02957
METACYC: null
BIGG: ALDD32
IMO1056: null
KEGG_PATHWAY: Ascorbate and aldarate metabolism
METACYC_PATHWAY: null
MODELSEED_PATHWAY: Scenario:The Tartronate Semialdehyde Hub/Tartrate to Oxaloacetate
REFERENCES: null

20. Imidazole acetaldehyde:NAD+ oxidoreductase (cytoplasm), EC 1.2.1.3
   H2O + NAD + Imidazole acetaldehyde <=> NADH + 2 H+ + 4-Imidazoleacetate  (cytosol)
   Genes: (PA0219) or (PA0366) or (PA0747) or (PA1027) or (PA1601) or (PA2125) or (PA2217) or (PA2378) or (PA3504) or (PA4073) or (PA4189) or (PA4899) or (PA5312)
   Note: PROTEIN_ASSOCIATION: PA0219 or PA0366 or PA0747 or PA1027 or PA1601 or PA2125 or PA2217 or PA2378 or PA3504 or PA4073 or PA4189 or PA4899 or PA5312
PROTEIN_CLASS: 1.2.1.3
SOURCE: Opt208964
DGR: -9.8
DGR_ERROR: 1.18
KEGG: R04065
METACYC: RXN-10089.c
BIGG: ALDD20x
IMO1056: null
KEGG_PATHWAY: Histidine metabolism
METACYC_PATHWAY: AMINE-DEG|Degradation|PWY-6181
MODELSEED_PATHWAY: null
REFERENCES: null

21. Glyoxylate:NAD+ oxidoreductase (cytoplasm)
   H2O + NAD + Glyoxalate <=> NADH + 2 H+ + Oxalate  (cytosol)
   Genes: (PA0219) or (PA0366) or (PA0747) or (PA1027) or (PA1601) or (PA2125) or (PA2217) or (PA2378) or (PA3504) or (PA4073) or (PA4189) or (PA4899) or (PA5312)
   Note: PROTEIN_ASSOCIATION: PA0219 or PA0366 or PA0747 or PA1027 or PA1601 or PA2125 or PA2217 or PA2378 or PA3504 or PA4073 or PA4189 or PA4899 or PA5312
PROTEIN_CLASS: 1.2.1.3
SOURCE: Opt208964
DGR: -7.06
DGR_ERROR: 1.29
KEGG: null
METACYC: null
BIGG: ALDD30|GLXO1
IMO1056: null
KEGG_PATHWAY: null
METACYC_PATHWAY: null
MODELSEED_PATHWAY: null
REFERENCES: null

22. Interconversion of lipid A nomenclatures
   Pseudomonas aeruginosa Lipid A <=> Pseudomonas aeruginosa Lipid A||modified Lipid A|GlcNI-C2-C12:0|GlcNI-C3-C10:0|GlcNII-C2prime-C12:0|GlcNII-C3prime-C10:0|no AraN  (cytosol)
   Note: PROTEIN_ASSOCIATION: null
PROTEIN_CLASS: null
SOURCE: Curation
DGR: null
DGR_ERROR: null
KEGG: null
METACYC: null
BIGG: null
IMO1056: null
KEGG_PATHWAY: null
METACYC_PATHWAY: null
MODELSEED_PATHWAY: null
REFERENCES: null

Genes: PA0102, cynT, PA4676, pykF, pykA, pckA, masA, eno, fbp, pgi, algC, tpiA, PA2323, gapA, fda, pgk, pgm, PA3001, PA0219, PA0366, PA0747, PA1027, PA1601, PA2125, PA2217, PA2378, PA3504, PA4073, PA4189, PA4899, PA5312